A KEGG organism pathway
Organism: Vibrio sp. BS-M-Sm-2
The steps and any description are KEGG's general ones. This genome's genes are matched to them by orthology.
Only part of this genome's gene assignments is listed here.

[Reaction sequence 1]
(1) Nitrate => Nitrite. Nitrite + Acceptor + H2O <=> Nitrate + Reduced acceptor (R00798, EC 1.7.99.-). Catalysed by nitrate reductase (cytochrome): napA (ACJ3Y0_21745). Alternatively: 2 Ferrocytochrome + Nitrate <=> 2 Ferricytochrome + Nitrite + H2O (R03071, EC 1.9.6.1). Catalysed by nitrate reductase (cytochrome): napA.
(2) Nitrite <=> Ammonia. Ammonia + 2 H2O + 6 Ferricytochrome c <=> Nitrite + 6 Ferrocytochrome c + 6 H+ (R05712, EC 1.7.2.2). Catalysed by nitrite reductase (cytochrome c-552): nrfA (ACJ3Y0_15045).

[Reaction sequence 2 (genes listed for only part of it)]
(1) beta-D-Glucose 6-phosphate <=> D-Glucono-1,5-lactone 6-phosphate. Reaction R02736 or R10907.
(2) D-Glucono-1,5-lactone 6-phosphate <=> 6-Phospho-D-gluconate. Reaction R02035.
(3) 6-Phospho-D-gluconate <=> D-Ribulose 5-phosphate. 6-Phospho-D-gluconate + NADP+ <=> D-Ribulose 5-phosphate + CO2 + NADPH + H+ (R01528, EC 1.1.1.44). Catalysed by 6-phosphogluconate dehydrogenase: gnd (ACJ3Y0_15925). Alternatively: 6-Phospho-D-gluconate + NAD+ <=> D-Ribulose 5-phosphate + CO2 + NADH + H+ (R10221, EC 1.1.1.343). Catalysed by 6-phosphogluconate dehydrogenase: gnd.

[Further reactions]
  Acetyl-CoA <=> Malonyl-CoA. ATP + Acetyl-CoA + HCO3- <=> ADP + Orthophosphate + Malonyl-CoA (R00742, EC 6.4.1.2). Catalysed by acetyl-CoA carboxylase, biotin carboxylase subunit: accC (ACJ3Y0_09690); acetyl-CoA carboxylase carboxyl transferase subunit beta: accD (ACJ3Y0_13275).
  3-Hydroxypropionyl-CoA <=> Propenoyl-CoA. 3-Hydroxypropionyl-CoA <=> Propenoyl-CoA + H2O (R03045, EC 4.2.1.17). Catalysed by 3-hydroxyacyl-CoA dehydrogenase / enoyl-CoA hydratase / 3-hydroxybutyryl-CoA epimerase: fadJ (ACJ3Y0_04080).
  Succinate <=> Fumarate. Quinone + Succinate <=> Hydroquinone + Fumarate (R02164, EC 1.3.5.1). Catalysed by succinate dehydrogenase flavoprotein subunit: frdA (ACJ3Y0_07270); succinate dehydrogenase subunit C: frdC (ACJ3Y0_07280); succinate dehydrogenase subunit D: frdD (ACJ3Y0_07285).
  Crotonoyl-CoA <=> (S)-3-Hydroxybutanoyl-CoA. (S)-3-Hydroxybutanoyl-CoA <=> Crotonoyl-CoA + H2O (R03026, EC 4.2.1.17). Catalysed by 3-hydroxyacyl-CoA dehydrogenase / enoyl-CoA hydratase / 3-hydroxybutyryl-CoA epimerase: fadJ.
  (S)-3-Hydroxybutanoyl-CoA <=> Acetoacetyl-CoA. (S)-3-Hydroxybutanoyl-CoA + NAD+ <=> Acetoacetyl-CoA + NADH + H+ (R01975, EC 1.1.1.35). Catalysed by 3-hydroxyacyl-CoA dehydrogenase / enoyl-CoA hydratase / 3-hydroxybutyryl-CoA epimerase: fadJ.
  Acetoacetyl-CoA <=> Acetyl-CoA. 2 Acetyl-CoA <=> CoA + Acetoacetyl-CoA (R00238, EC 2.3.1.16). Catalysed by acetyl-CoA acyltransferase: fadI (ACJ3Y0_04085), fadA (ACJ3Y0_08350).
  Acetaldehyde <=> Acetyl-CoA. Acetaldehyde + CoA + NAD+ <=> Acetyl-CoA + NADH + H+ (R00228, EC 1.2.1.10). Catalysed by acetaldehyde dehydrogenase / alcohol dehydrogenase: adhE (ACJ3Y0_13560).
  Phosphoenolpyruvate <=> Oxaloacetate. Orthophosphate + Oxaloacetate <=> H2O + Phosphoenolpyruvate + CO2 (R00345, EC 4.1.1.31). Catalysed by phosphoenolpyruvate carboxylase: ppc (ACJ3Y0_09955).
  Succinate <=> Succinyl-CoA. ATP + Succinate + CoA <=> ADP + Orthophosphate + Succinyl-CoA (R00405, EC 6.2.1.5). Catalysed by succinyl-CoA synthetase alpha subunit: sucD (ACJ3Y0_13055); succinyl-CoA synthetase beta subunit: sucC (ACJ3Y0_13050).
  Isocitrate <=> cis-Aconitate. Isocitrate <=> cis-Aconitate + H2O (R01900, EC 4.2.1.3). Catalysed by aconitate hydratase 2 / 2-methylisocitrate dehydratase: acnB (ACJ3Y0_11540).
  cis-Aconitate <=> Citrate. Citrate <=> cis-Aconitate + H2O (R01325, EC 4.2.1.3). Catalysed by aconitate hydratase 2 / 2-methylisocitrate dehydratase: acnB.
  2-Oxoglutarate <=> L-Glutamate. L-Glutamate + NADP+ + H2O <=> 2-Oxoglutarate + Ammonia + NADPH + H+ (R00248, EC 1.4.1.13). Catalysed by glutamate synthase (NADPH) large chain: gltB (ACJ3Y0_06110).
  D-Glyceraldehyde 3-phosphate <=> Glycerone phosphate (R01015, EC 5.3.1.1). Catalysed by triosephosphate isomerase (TIM): tpiA (ACJ3Y0_09850).
  5-Carboxy-2-pentenoyl-CoA <=> (3S)-3-Hydroxyadipyl-CoA. 5-Carboxy-2-pentenoyl-CoA + H2O <=> (3S)-3-Hydroxyadipyl-CoA (R06942, EC 4.2.1.17). Catalysed by 3-hydroxyacyl-CoA dehydrogenase / enoyl-CoA hydratase / 3-hydroxybutyryl-CoA epimerase: fadJ.
  (3S)-3-Hydroxyadipyl-CoA <=> 3-Oxoadipyl-CoA. (3S)-3-Hydroxyadipyl-CoA + NAD+ <=> 3-Oxoadipyl-CoA + NADH + H+ (R06941, EC 1.1.1.35). Catalysed by 3-hydroxyacyl-CoA dehydrogenase / enoyl-CoA hydratase / 3-hydroxybutyryl-CoA epimerase: fadJ.
  3-Oxoadipyl-CoA <=> Succinyl-CoA. Succinyl-CoA + Acetyl-CoA <=> CoA + 3-Oxoadipyl-CoA (R00829, EC 2.3.1.16). Catalysed by acetyl-CoA acyltransferase: fadI, fadA.
  Acetyl phosphate <=> Acetyl-CoA. Acetyl-CoA + Orthophosphate <=> CoA + Acetyl phosphate (R00230, EC 2.3.1.8). Catalysed by phosphate acetyltransferase: pta (ACJ3Y0_13770).
  Acetate <=> Acetyl-CoA. ATP + Acetate + CoA <=> AMP + Diphosphate + Acetyl-CoA (R00235, EC 6.2.1.1). Catalysed by acetyl-CoA synthetase: acs (ACJ3Y0_09705), acs (ACJ3Y0_20950).
  L-Aspartate <=> 4-Phospho-L-aspartate. ATP + L-Aspartate <=> ADP + 4-Phospho-L-aspartate (R00480, EC 2.7.2.4). Catalysed by aspartate kinase: lysC (ACJ3Y0_06895); bifunctional aspartokinase / homoserine dehydrogenase 1: thrA (ACJ3Y0_06055).
  D-Fructose 6-phosphate <=> D-Fructose 1,6-bisphosphate. ATP + D-Fructose 6-phosphate <=> ADP + D-Fructose 1,6-bisphosphate (R00756, EC 2.7.1.11). Catalysed by 6-phosphofructokinase 1: pfkA (ACJ3Y0_09845).
  Sulfate <=> Adenylyl sulfate. ATP + Sulfate <=> Diphosphate + Adenylyl sulfate (R00529, EC 2.7.7.4). Catalysed by sulfate adenylyltransferase subunit 2: cysD (ACJ3Y0_10435).
  Adenylyl sulfate <=> 3'-Phosphoadenylyl sulfate. ATP + Adenylyl sulfate <=> ADP + 3'-Phosphoadenylyl sulfate (R00509, EC 2.7.1.25). Catalysed by adenylylsulfate kinase: cysC (ACJ3Y0_10450).
  Sulfite <=> Hydrogen sulfide. Hydrogen sulfide + 3 NADP+ + 3 H2O <=> Sulfite + 3 NADPH + 3 H+ (R00858, EC 1.8.1.2). Catalysed by sulfite reductase (NADPH) hemoprotein beta-component: cysI (ACJ3Y0_06995).
  (Z)-But-2-ene-1,2,3-tricarboxylate <=> (2S,3R)-3-Hydroxybutane-1,2,3-tricarboxylate. (2S,3R)-3-Hydroxybutane-1,2,3-tricarboxylate <=> (Z)-But-2-ene-1,2,3-tricarboxylate + H2O (R04425, EC 4.2.1.99). Catalysed by aconitate hydratase 2 / 2-methylisocitrate dehydratase: acnB.
  Pyruvate <=> Phosphoenolpyruvate. ATP + Pyruvate <=> ADP + Phosphoenolpyruvate (R00200, EC 2.7.1.40). Catalysed by pyruvate kinase: pykF (ACJ3Y0_06525), pyk (ACJ3Y0_13975).
  Pyruvate <=> Acetyl-CoA. Pyruvate + CoA + NAD+ <=> Acetyl-CoA + CO2 + NADH + H+ (R00209, EC 1.2.1.104). Catalysed by pyruvate dehydrogenase E1 component: aceE (ACJ3Y0_11445).
  Pyruvate <=> Acetyl-CoA. Acetyl-CoA + Formate <=> CoA + Pyruvate (R00212, EC 2.3.1.54). Catalysed by formate C-acetyltransferase: pflB (ACJ3Y0_14055).
  L-Glutamate <=> L-Glutamine. 2 L-Glutamate + NADP+ <=> L-Glutamine + 2-Oxoglutarate + NADPH + H+ (R00114, EC 1.4.1.13). Catalysed by glutamate synthase (NADPH) large chain: gltB.
  2-Oxoglutarate <=> Succinyl-CoA. 2-Oxoglutarate + CoA + NAD+ <=> Succinyl-CoA + CO2 + NADH + H+ (R08549, EC 1.2.1.105). Catalysed by 2-oxoglutarate dehydrogenase E1 component: sucA (ACJ3Y0_13040); 2-oxoglutarate dehydrogenase E2 component (dihydrolipoamide succinyltransferase): odhB (ACJ3Y0_13045).
  L-Glutamate <=> L-Glutamyl-tRNA(Glu). tRNA(Glu) + L-Glutamate + ATP <=> L-Glutamyl-tRNA(Glu) + Diphosphate + AMP (R05578, EC 6.1.1.17). Catalysed by glutamyl-tRNA synthetase: gltX (ACJ3Y0_04545).
  L-Glutamyl-tRNA(Glu) <=> (S)-4-Amino-5-oxopentanoate. L-Glutamyl-tRNA(Glu) + NADPH + H+ <=> (S)-4-Amino-5-oxopentanoate + tRNA(Glu) + NADP+ (R04109, EC 1.2.1.70). Catalysed by glutamyl-tRNA reductase: hemA (ACJ3Y0_04645).
  Porphobilinogen <=> Hydroxymethylbilane. 4 Porphobilinogen + H2O <=> Hydroxymethylbilane + 4 Ammonia (R00084, EC 2.5.1.61). Catalysed by hydroxymethylbilane synthase: hemC (ACJ3Y0_09095).
  L-Serine <=> O-Acetyl-L-serine. L-Serine + Acetyl-CoA <=> O-Acetyl-L-serine + CoA (R00586, EC 2.3.1.30). Catalysed by serine O-acetyltransferase: cysE (ACJ3Y0_07580).
  4-Maleylacetoacetate <=> 4-Fumarylacetoacetate (R03181, EC 5.2.1.2). Catalysed by maleylacetoacetate isomerase: maiA (ACJ3Y0_18355).
  3-Hydroxypimeloyl-CoA <=> 3-Oxopimeloyl-CoA. 3-Hydroxypimeloyl-CoA + NAD+ <=> 3-Oxopimeloyl-CoA + NADH + H+ (R05305, EC 1.1.1.35). Catalysed by 3-hydroxyacyl-CoA dehydrogenase / enoyl-CoA hydratase / 3-hydroxybutyryl-CoA epimerase: fadJ.
  3-Oxopimeloyl-CoA <=> Glutaryl-CoA. 3-Oxopimeloyl-CoA + CoA <=> Glutaryl-CoA + Acetyl-CoA (R05586, EC 2.3.1.16). Catalysed by acetyl-CoA acyltransferase: fadI, fadA.
  Allantoate <=> (S)-Ureidoglycolate + Urea. Allantoate + H2O <=> (S)-Ureidoglycolate + Urea (R02422, EC 3.5.3.4). Catalysed by allantoicase: alc (ACJ3Y0_17390).
  Urea <=> HCO3- + Ammonia. Urea + 2 H2O <=> HCO3- + 2 Ammonia (R13420, EC 3.5.1.5). Catalysed by urease subunit alpha: ureC (ACJ3Y0_05410).
  3'-Phosphoadenylyl sulfate <=> Adenylyl sulfate. 3'-Phosphoadenylyl sulfate + H2O <=> Adenylyl sulfate + Orthophosphate (R00508, EC 3.1.3.7). Catalysed by 3'(2'), 5'-bisphosphate nucleotidase: cysQ (ACJ3Y0_07830).
  O-Phospho-L-serine <=> L-Serine. O-Phospho-L-serine + H2O <=> L-Serine + Orthophosphate (R00582, EC 3.1.3.3). Catalysed by phosphoserine phosphatase: serB (ACJ3Y0_11870).
  Ethanol <=> Acetaldehyde. Ethanol + NAD+ <=> Acetaldehyde + NADH + H+ (R00754, EC 1.1.1.1). Catalysed by acetaldehyde dehydrogenase / alcohol dehydrogenase: adhE.
  D-Glucose 1-phosphate <=> alpha-D-Glucose 6-phosphate (R00959, EC 5.4.2.2). Catalysed by phosphoglucomutase: pgm (ACJ3Y0_13000).
  Butanal <=> Butanoyl-CoA. Butanal + CoA + NAD+ <=> Butanoyl-CoA + NADH + H+ (R01172, EC 1.2.1.10). Catalysed by acetaldehyde dehydrogenase / alcohol dehydrogenase: adhE.
  L-Homoserine <=> O-Phospho-L-homoserine. ATP + L-Homoserine <=> ADP + O-Phospho-L-homoserine (R01771, EC 2.7.1.39). Catalysed by homoserine kinase: thrB (ACJ3Y0_06050).
  L-Threonine <=> Glycine. L-Threonine <=> Glycine + Acetaldehyde (R00751, EC 4.1.2.48). Catalysed by threonine aldolase: ltaE (ACJ3Y0_21915).
  L-Homoserine <=> L-Aspartate 4-semialdehyde. L-Homoserine + NAD+ <=> L-Aspartate 4-semialdehyde + NADH + H+ (R01773, EC 1.1.1.3). Catalysed by bifunctional aspartokinase / homoserine dehydrogenase 1: thrA.
  L-Homoserine <=> L-Aspartate 4-semialdehyde. L-Homoserine + NADP+ <=> L-Aspartate 4-semialdehyde + NADPH + H+ (R01775, EC 1.1.1.3). Catalysed by bifunctional aspartokinase / homoserine dehydrogenase 1: thrA.
  LL-2,6-Diaminoheptanedioate <=> meso-2,6-Diaminoheptanedioate (R02735, EC 5.1.1.7). Catalysed by diaminopimelate epimerase: dapF (ACJ3Y0_09120).
  7-Methyl-3-oxo-6-octenoyl-CoA <=> 5-Methylhex-4-enoyl-CoA + Acetyl-CoA. 7-Methyl-3-oxo-6-octenoyl-CoA + CoA <=> 5-Methylhex-4-enoyl-CoA + Acetyl-CoA (R08091, EC 2.3.1.16). Catalysed by acetyl-CoA acyltransferase: fadI, fadA.
  (2E)-5-Methylhexa-2,4-dienoyl-CoA <=> 3-Hydroxy-5-methylhex-4-enoyl-CoA. (2E)-5-Methylhexa-2,4-dienoyl-CoA + H2O <=> 3-Hydroxy-5-methylhex-4-enoyl-CoA (R08093, EC 4.2.1.17). Catalysed by 3-hydroxyacyl-CoA dehydrogenase / enoyl-CoA hydratase / 3-hydroxybutyryl-CoA epimerase: fadJ.
  3-Hydroxy-5-methylhex-4-enoyl-CoA <=> 5-Methyl-3-oxo-4-hexenoyl-CoA. 3-Hydroxy-5-methylhex-4-enoyl-CoA + NAD+ <=> 5-Methyl-3-oxo-4-hexenoyl-CoA + NADH + H+ (R08094, EC 1.1.1.35). Catalysed by 3-hydroxyacyl-CoA dehydrogenase / enoyl-CoA hydratase / 3-hydroxybutyryl-CoA epimerase: fadJ.
  5-Methyl-3-oxo-4-hexenoyl-CoA <=> 3-Methylcrotonyl-CoA. 5-Methyl-3-oxo-4-hexenoyl-CoA + CoA <=> 3-Methylcrotonyl-CoA + Acetyl-CoA (R08095, EC 2.3.1.16). Catalysed by acetyl-CoA acyltransferase: fadI, fadA.
  2-Aminoethylphosphonate <=> Phosphonoacetaldehyde. 2-Aminoethylphosphonate + Pyruvate <=> Phosphonoacetaldehyde + L-Alanine (R04152, EC 2.6.1.37). Catalysed by 2-aminoethylphosphonate-pyruvate transaminase: phnW (ACJ3Y0_16060).
  2,3,4,5-Tetrahydrodipicolinate <=> (2S,4S)-4-Hydroxy-2,3,4,5-tetrahydrodipicolinate. 2,3,4,5-Tetrahydrodipicolinate + NAD+ + H2O <=> (2S,4S)-4-Hydroxy-2,3,4,5-tetrahydrodipicolinate + NADH + H+ (R04198, EC 1.17.1.8). Catalysed by 4-hydroxy-tetrahydrodipicolinate reductase: dapB (ACJ3Y0_06165).
  2,3,4,5-Tetrahydrodipicolinate <=> (2S,4S)-4-Hydroxy-2,3,4,5-tetrahydrodipicolinate. 2,3,4,5-Tetrahydrodipicolinate + NADP+ + H2O <=> (2S,4S)-4-Hydroxy-2,3,4,5-tetrahydrodipicolinate + NADPH + H+ (R04199, EC 1.17.1.8). Catalysed by 4-hydroxy-tetrahydrodipicolinate reductase: dapB.
  2,3,4,5-Tetrahydrodipicolinate <=> N-Succinyl-2-L-amino-6-oxoheptanedioate. Succinyl-CoA + 2,3,4,5-Tetrahydrodipicolinate + H2O <=> CoA + N-Succinyl-2-L-amino-6-oxoheptanedioate (R04365, EC 2.3.1.117). Catalysed by 2,3,4,5-tetrahydropyridine-2,6-dicarboxylate N-succinyltransferase: dapD (ACJ3Y0_05080).
  trans-3-Chloro-2-propene-1-ol <=> trans-3-Chloroallyl aldehyde. trans-3-Chloro-2-propene-1-ol + NAD+ <=> trans-3-Chloroallyl aldehyde + NADH + H+ (R05233, EC 1.1.1.1). Catalysed by acetaldehyde dehydrogenase / alcohol dehydrogenase: adhE.
  cis-3-Chloro-2-propene-1-ol <=> cis-3-Chloroallyl aldehyde. cis-3-Chloro-2-propene-1-ol + NAD+ <=> cis-3-Chloroallyl aldehyde + NADH + H+ (R05234, EC 1.1.1.1). Catalysed by acetaldehyde dehydrogenase / alcohol dehydrogenase: adhE.
  Benzoylacetyl-CoA <=> Benzoyl-CoA. Benzoylacetyl-CoA + CoA <=> Benzoyl-CoA + Acetyl-CoA (R05506, EC 2.3.1.16). Catalysed by acetyl-CoA acyltransferase: fadI, fadA.
  1-Hydroxymethylnaphthalene <=> 1-Naphthaldehyde. 1-Hydroxymethylnaphthalene + NAD+ <=> 1-Naphthaldehyde + NADH + H+ (R06917, EC 1.1.1.1). Catalysed by acetaldehyde dehydrogenase / alcohol dehydrogenase: adhE.
  (2-Naphthyl)methanol <=> 2-Naphthaldehyde. (2-Naphthyl)methanol + NAD+ <=> 2-Naphthaldehyde + NADH + H+ (R06927, EC 1.1.1.1). Catalysed by acetaldehyde dehydrogenase / alcohol dehydrogenase: adhE.
  3,24-Dioxocholest-4-en-26-oyl-CoA <=> 3-Oxochol-4-en-24-oyl-CoA. 3,24-Dioxocholest-4-en-26-oyl-CoA + CoA <=> 3-Oxochol-4-en-24-oyl-CoA + Propanoyl-CoA (R13467, EC 2.3.1.16). Catalysed by acetyl-CoA acyltransferase: fadI, fadA.
  3,22-Dioxochol-4-en-24-oyl-CoA <=> 3-Oxopregnene-20-carboxyl-CoA. 3,22-Dioxochol-4-en-24-oyl-CoA + CoA <=> 3-Oxopregnene-20-carboxyl-CoA + Acetyl-CoA (R13471, EC 2.3.1.16). Catalysed by acetyl-CoA acyltransferase: fadI, fadA.
  3-[(3aS,4S,5R,7aS)-5-Hydroxy-7a-methyl-1-oxooctahydro-1H-inden-4-yl]-3-oxopropanoyl-CoA <=> (3aS,4S,5R,7aS)-5-Hydroxy-7a-methyl-1-oxooctahydro-1H-indene-4-carboxyl-CoA + Acetyl-CoA. 3-[(3aS,4S,5R,7aS)-5-Hydroxy-7a-methyl-1-oxooctahydro-1H-inden-4-yl]-3-oxopropanoyl-CoA + CoA <=> (3aS,4S,5R,7aS)-5-Hydroxy-7a-methyl-1-oxooctahydro-1H-indene-4-carboxyl-CoA + Acetyl-CoA (R13479, EC 2.3.1.16). Catalysed by acetyl-CoA acyltransferase: fadI, fadA.
  9-Carboxy-6-methyl-3,7-dioxononanoyl-CoA <=> 7-Carboxy-4-methyl-5-oxoheptanoyl-CoA. 9-Carboxy-6-methyl-3,7-dioxononanoyl-CoA + CoA <=> 7-Carboxy-4-methyl-5-oxoheptanoyl-CoA + Acetyl-CoA (R13483, EC 2.3.1.16). Catalysed by acetyl-CoA acyltransferase: fadI, fadA.

[Other genes on the map]
  prpB (ACJ3Y0_15975): methylisocitrate lyase [K03417; EC 4.1.3.30]
  fdx (ACJ3Y0_05520): ferredoxin, 2Fe-2S [K04755]

The pathway described above: Microbial metabolism in diverse environments - Vibrio sp. BS-M-Sm-2
KEGG pathway vibr01120
Class: Pathway map

[Modules complete in this genome]
  Dissimilatory nitrate reduction, nitrate => ammonia (M00530)
